Cardiolipin Biosynthesis CL(10:0/12:0/18:1(11Z)/22:1(9Z)) (SMP0003071, PW003869)

Organism: Saccharomyces cerevisiae
Category: Metabolite Pathway / Metabolic

Summary
The biosynthesis of cardiolipin (CL) begins in the endoplasmic reticulum. Glycerone phosphate interacts with an NADPH resulting in the release of NADP and glycerol 3-phosphate. Glycerol 3-phosphate reacts with glycerol-3-phosphate O-acyltransferase resulting in the release of 1-acyl-sn-glycerol 3-phosphate (lysophosphatidic acid or LysoPA). The resulting compound reacts with an acyl-CoA via lysophosphatidate acyltransferase, resulting in the release of a phosphatidic acid (PA or 1,2-diacyl-sn-glycerol 3-phosphate). Phosphatidic acid is transported to the mitochondrial outer membrane. Once in, it gets transported into the mitochondrial inner membrane. The phosphatidic acid reacts with cytidine triphosphate through a phosphatidate cytidyltransferase resulting in the release of a CDP-diacylglycerol (CDP-DG). The resulting compound reacts with a glycerol 3-phosphate through a CDP-diacylglycerol-glycerol-3-phosphate 3-phosphatidyltransferase resulting in the release of cytidine monophosphate and phosphatidylglycerophosphate (PGP). PGP reacts with phosphatidylglycerophosphatase GEP4 resulting in the release of phosphatidylglycerol (PG). PG reacts with a CDP-DG through a cardiolipin synthase resulting in the release of CL and cytidine monophosphate. Cardiolipin remodelling begins with the removal of an acyl chain to form 1-monolysocardiolipin (1-MLCL) via the lipase Cld1p. This is followed by the enzyme Taz1p transferring an acyl chain from a phospholipid (e.g. phosphatidylcholine) to reform cardiolipin.

Proteins
Glycerol-3-phosphate O-acyltransferase 2 (GPT2, P36148); Glycerol-3-phosphate O-acyltransferase 1 (SCT1, P32784); acyl-CoA:lyso-phospholipid acyltransferase (ALE1, Q08548); Probable 1-acyl-sn-glycerol-3-phosphate acyltransferase (SLC1, P33333); Lipase 4 (TGL4, P36165); Lysophosphatidic acid:oleoyl-CoA acyltransferase 1 (LOA1, Q06508); Lipase 5 (TGL5, Q12043); CDP-diacylglycerol--glycerol-3-phosphate 3-phosphatidyltransferase (PGS1, P25578); Phosphatidate cytidylyltransferase, mitochondrial (TAM41, P53230); Phosphatidylglycerophosphatase GEP4, mitochondrial (GEP4, P38812); Protein UPS1, mitochondrial (UPS1, Q05776); Mitochondrial distribution and morphology protein 34 (MDM34, P53083); Phosphatidate cytidylyltransferase (CDS1, P38221); Mitochondrial distribution and morphology protein 35 (MDM35, O60200); Maintenance of mitochondrial morphology protein 1 (MMM1, P41800); Mitochondrial distribution and morphology protein 10 (MDM10, P18409); Mitochondrial distribution and morphology protein 12 (MDM12, Q92328); Cardiolipin synthase (CMP-forming) (CRD1, Q07560); lipase Cldp1 (CENPK1137D_3078, N1P9W4); transacylase Taz1p (CENPK1137D_1833, N1NWI7)

Metabolites
(2E)-Hexadecenoyl-CoA; 1-MLCL(0:0/16:0/16:0/16:0); 1-palmitoylglycerol 3-phosphate; 2-MLCL(16:0/16:0/16:0/0:0); CDP-DG(10:0/12:0); CDP-DG(18:1(11Z)/22:1(9Z)); CL(10:0/12:0/18:1(11Z)/22:1(9Z)); Coenzyme A; Cytidine monophosphate; Cytidine triphosphate; Glycerol 3-phosphate; Glycerone phosphate; Hydrogen Ion; NADP; NADPH; PA(10:0/12:0); PG(16:0/16:0); PGP(16:0/16:0); Palmityl-CoA; Phosphate; Pyrophosphate; Water

Steps
1. Hydrogen Ion + Glycerone phosphate + NADPH => NADP + Glycerol 3-phosphate
2. (2E)-Hexadecenoyl-CoA + Glycerol 3-phosphate => Coenzyme A + 1-palmitoylglycerol 3-phosphate; catalyst: Glycerol-3-phosphate O-acyltransferase (GPT2, SCT1)
3. Palmityl-CoA + 1-palmitoylglycerol 3-phosphate => Coenzyme A + PA(10:0/12:0); catalyst: oleoyl-CoA: lysophosphatidate acyltransferase (LOA1, ALE1, TGL4, SLC1, TGL5)
4. Transport: PA(10:0/12:0) [Endoplasmic Reticulum] => PA(10:0/12:0) [Mitochondrial Outer Membrane]; transporter: ERMES COMPLEX (MMM1, MDM12, MDM10, MDM34)
5. Transport: PA(10:0/12:0) [Mitochondrial Outer Membrane] => PA(10:0/12:0) [Inner Membrane]; transporter: Ups1/Mdm35p heterodimer (UPS1, MDM35)
6. PA(10:0/12:0) + Cytidine triphosphate + Hydrogen Ion => CDP-DG(10:0/12:0) + Pyrophosphate; catalyst: Phosphatidate cytidylyltransferase (CDS1, TAM41); EC 2.7.7.41
7. CDP-DG(10:0/12:0) + Glycerol 3-phosphate => Cytidine monophosphate + PGP(16:0/16:0) + Hydrogen Ion; catalyst: CDP-diacylglycerol--glycerol-3-phosphate 3-phosphatidyltransferase (PGS1); EC 2.7.8.5
8. Water + PGP(16:0/16:0) => PG(16:0/16:0) + Phosphate; catalyst: Phosphatidylglycerophosphatase GEP4, mitochondrial (GEP4); EC 3.1.3.27
9. CDP-DG(18:1(11Z)/22:1(9Z)) + PG(16:0/16:0) => Cytidine monophosphate + CL(10:0/12:0/18:1(11Z)/22:1(9Z)) + Hydrogen Ion; catalyst: Cardiolipin synthase (CMP-forming) (CRD1); EC 2.7.8.41
10. CL(10:0/12:0/18:1(11Z)/22:1(9Z)) => CL(10:0/12:0/18:1(11Z)/22:1(9Z)) (the change is not specified)
11. CL(10:0/12:0/18:1(11Z)/22:1(9Z)) => 1-MLCL(0:0/16:0/16:0/16:0); catalyst: lipase Cldp1 (CENPK1137D_3078)
12. 1-MLCL(0:0/16:0/16:0/16:0) => 2-MLCL(16:0/16:0/16:0/0:0)
13. 2-MLCL(16:0/16:0/16:0/0:0) => 2-MLCL(16:0/16:0/16:0/0:0) (the change is not specified)
14. 2-MLCL(16:0/16:0/16:0/0:0) => CL(10:0/12:0/18:1(11Z)/22:1(9Z)); catalyst: transacylase Taz1p (CENPK1137D_1833)

References
PMID 8196651, PMID 7961476, PMID 15210723, PMID 7476212, PMID 8789261, PMID 9169874, PMID 11544256, PMID 8196765, PMID 24374639, PMID 7608137, PMID 1332308, PMID 8972579, PMID 8203164